One subsystem of Fluoroquinolone-degrading microbial community (Dengtongchu/Community_gsmm), a genome-scale metabolic model of an organism or community that the file does not name: 6 reactions and 5 genes.
The model file names no subsystems; reactions are grouped by the subsystem or pathway that their identifiers have in BiGG, VMH, KEGG or MetaCyc, so a group may be only a fragment of its pathway.

- Undecaprenyl phosphate + UDP-N-acetylmuramoyl-L-alanyl-D-glutamyl-meso-2,6-diaminopimeloyl-D-alanyl-D-alanine -> Undecaprenyl-diphospho-N-acetylmuramoyl-L-alanyl-D-glutamyl-meso-2,6-diaminopimeloyl-D-alanyl-D-alanine + UMP in the cytosol. Phospho-N-acetylmuramoyl-pentapeptide-transferase (meso-2,6-diaminopimelate) (EC 2.7.8.13), encoded by G_MEX5218188_1.
- UDP-N-acetyl-D-glucosamine + Undecaprenyl-diphospho-N-acetylmuramoyl-L-alanyl-D-glutamyl-meso-2,6-diaminopimeloyl-D-alanyl-D-alanine -> H+ + Undecaprenyl-diphospho-N-acetylmuramoyl-(N-acetylglucosamine)-L-ala-D-glu-meso-2,6-diaminopimeloyl-D-ala-D-ala + UDP in the cytosol. UDP-N-acetylglucosamine-N-acetylmuramyl-(pentapeptide)pyrophosphoryl-undecaprenol N-acetylglucosamine transferase (EC 2.4.1.227), encoded by G_MEX5218191_1.
- Undecaprenyl phosphate + UDP-N-acetylmuramoyl-L-alanyl-D-glutamyl-meso-2,6-diaminopimeloyl-D-alanyl-D-alanine -> Undecaprenyl-diphospho-N-acetylmuramoyl-L-alanyl-D-glutamyl-meso-2,6-diaminopimeloyl-D-alanyl-D-alanine + UMP in the cytosol. Phospho-N-acetylmuramoyl-pentapeptide-transferase (meso-2,6-diaminopimelate) (EC 2.7.8.13), encoded by G_MEX5214832_1.
- UDP-N-acetyl-D-glucosamine + Undecaprenyl-diphospho-N-acetylmuramoyl-L-alanyl-D-glutamyl-meso-2,6-diaminopimeloyl-D-alanyl-D-alanine -> H+ + Undecaprenyl-diphospho-N-acetylmuramoyl-(N-acetylglucosamine)-L-ala-D-glu-meso-2,6-diaminopimeloyl-D-ala-D-ala + UDP in the cytosol. UDP-N-acetylglucosamine-N-acetylmuramyl-(pentapeptide)pyrophosphoryl-undecaprenol N-acetylglucosamine transferase (EC 2.4.1.227), no gene assigned.
- Undecaprenyl phosphate + UDP-N-acetylmuramoyl-L-alanyl-D-glutamyl-meso-2,6-diaminopimeloyl-D-alanyl-D-alanine -> Undecaprenyl-diphospho-N-acetylmuramoyl-L-alanyl-D-glutamyl-meso-2,6-diaminopimeloyl-D-alanyl-D-alanine + UMP in the cytosol. Phospho-N-acetylmuramoyl-pentapeptide-transferase (meso-2,6-diaminopimelate) (EC 2.7.8.13), encoded by G_MEX5283023_1.
- UDP-N-acetyl-D-glucosamine + Undecaprenyl-diphospho-N-acetylmuramoyl-L-alanyl-D-glutamyl-meso-2,6-diaminopimeloyl-D-alanyl-D-alanine -> H+ + Undecaprenyl-diphospho-N-acetylmuramoyl-(N-acetylglucosamine)-L-ala-D-glu-meso-2,6-diaminopimeloyl-D-ala-D-ala + UDP in the cytosol. UDP-N-acetylglucosamine-N-acetylmuramyl-(pentapeptide)pyrophosphoryl-undecaprenol N-acetylglucosamine transferase (EC 2.4.1.227), encoded by G_MEX5283026_1.

Genes: G_MEX5218188_1, G_MEX5218191_1, G_MEX5214832_1, G_MEX5283023_1, G_MEX5283026_1

Subsystem: Peptidoglycan biosynthesis